Tryptophan metabolism in Porphyromonadaceae nov ERR2221202
Subsystem of AGORA2 Porphyromonadaceae nov ERR2221202, a genome-scale metabolic model of Porphyromonadaceae nov ERR2221202, version 2.01. It holds 3 reactions and 1 gene.
Reactions are grouped by the subsystem they have in other AGORA2 strains.

1. tryptophan synthase (indoleglycerol phosphate), EC 4.2.1.20
   C-(3-Indolyl)-glycerol 3-phosphate + L-serine → Glyceraldehyde 3-phosphate + H2O + L-tryptophan  (cytoplasm)
   Genes: ERR2221202.contigs.RAST.CDS.1323 and unknown gene

2. (1S,2R)-1-C-(indol-3-yl)glycerol 3-phosphate, EC 4.2.1.20
   C-(3-Indolyl)-glycerol 3-phosphate ⇌ Glyceraldehyde 3-phosphate + Indole  (cytoplasm)
   Genes: unknown gene and ERR2221202.contigs.RAST.CDS.1323

3. tryptophan synthase (indole), EC 4.2.1.122, 4.2.1.20
   Indole + L-serine → H2O + L-tryptophan  (cytoplasm)
   Genes: unknown gene and ERR2221202.contigs.RAST.CDS.1323